Cysteine and methionine metabolism in an organism or community that the file does not name
Subsystem of iRno_heart (BonnieDougherty/Cardiotoxicity), a genome-scale metabolic model of an organism or community that the file does not name. It holds 70 reactions and 65 genes.

1. RCR10163, EC 4.4.1.16
   H2O + se-methyl-L-selenocysteine → methaneselenol + NH3 + pyruvate  (cytosol)
   Genes: 363285

2. RCR11516, EC 4.4.1.1
   H2O + selenomethionine ⇌ 2-oxobutyrate + methaneselenol + NH3  (cytosol)
   Genes: 24962

3. RCR10342, EC 4.4.1.1
   H2O + selenocystathionine ⇌ 2-oxobutyrate + NH3 + selenocysteine  (cytosol)
   Genes: 24962

4. RCR10344, EC 2.1.1.9
   SAH + se-methyl-L-selenocysteine ⇌ SAM + selenocysteine  (cytosol)

5. RCR11514, EC 4.4.1.16
   alanine + pyridoxal-phosphate + selenide ⇌ pyridoxine-phosphate + selenocysteine  (cytosol)
   Genes: 363285

6. RCR10343, EC 4.2.1.22
   H2O + selenocystathionine → selenohomocysteine + serine  (cytosol)
   Genes: 24250

7. RCR11515, EC 3.3.1.1
   H2O + se-adenosyl-L-selenohomocysteine ⇌ adenosine + selenohomocysteine  (cytosol)
   Genes: 29443 or 362013 or 312192

8. RCR11490, EC 4.2.1.22
   H2S + serine → cysteine + H2O  (cytosol)
   Genes: 24250
   Evidence: PMID 681363

9. RCR10546, EC 1.8.1.6
   cystine + H+ + NADH ⇌ 2 cysteine + NAD+  (cytosol)

10. RCR10549
   cystine + 2 GSH ⇌ 2 cysteine + GSSG  (cytosol)

11. RCR11487, EC 1.8.1.9
   cystine + H+ + NADPH ⇌ 2 cysteine + NADP+  (cytosol)
   Genes: 50551 or 58819 or 499973 or 297437
   Evidence: PMID 18042542

12. RCR11489, EC 4.4.1.1, 4.4.1.8
   cysteine + H2O → H2S + NH3 + pyruvate  (cytosol)
   Genes: 24962
   Evidence: PMID 10212249, 629532

13. RCR11503
   3-mercaptolactate + cysteine + NAD+ → 3-mercaptolactate-cysteine-disulfide + H+ + NADH  (cytosol)

14. RCR14395, EC 2.6.1.1, 2.6.1.3
   AKG + cysteine ⇌ glutamate + mercaptopyruvate  (cytosol)
   Genes: 24401 or 25721
   Evidence: PMID 7426616, 7719646

15. RCR10335, EC 2.6.1.5
   4-methylthio-2-oxobutanoic acid + glutamate → AKG + methionine  (cytosol)
   Genes: 24813

16. RCR11498, EC 2.6.1.1, 2.6.1.3
   3-sulfopyruvate + glutamate ⇌ AKG + L-cysteate  (cytosol)
   Genes: 24401 or 25721

17. RCR11646, EC 2.6.1.1
   3-sulfinoalanine + AKG → 3-sulfinylpyruvic acid + glutamate  (cytosol)
   Genes: 24401

18. RCR11645
   3-sulfinylpyruvic acid + H2O → pyruvate + sulfite  (cytosol)

19. RCR14400, EC 2.8.1.2
   mercaptopyruvate + sulfite → H2S2O3 + pyruvate  (cytosol)
   Genes: 192172 or 25274
   Evidence: PMID 1953758, 851908

20. RCR11650, EC 1.1.1.50
   H2O + H2S2O3 → H2S + sulfate  (cytosol)

21. RCR14404, EC 2.8.1.2
   mercaptopyruvate + sulfite → pyruvate + thiosulfate  (cytosol)
   Genes: 192172 or 25274

22. RCR10334, EC 1.4.3.2
   H2O + methionine + O2 → 4-methylthio-2-oxobutanoic acid + H2O2 + NH3  (cytosol)
   Genes: 100360621

23. RCR10545, EC 2.5.1.6
   ATP + H2O + methionine → Pi + PPi + SAM  (cytosol)
   Genes: 171347 or 683630 or 25331
   Evidence: PMID 7213623

24. RCR14397, EC 3.5.1.14
   H2O + N-acetylmethionine ⇌ acetate + methionine  (cytosol)
   Genes: 300981
   Evidence: PMID 9518469

25. RCR14405, EC 2.8.1.2
   hydrogen-cyanide + mercaptopyruvate → pyruvate + thiocyanate  (cytosol)
   Genes: 192172 or 25274

26. RCR14406, EC 1.1.1.27
   3-mercaptolactate + NAD+ ⇌ H+ + mercaptopyruvate + NADH  (cytosol)
   Genes: 24534 or 29634 or 691172 or 369018
   Evidence: PMID 7054184

27. RCR14394, EC 4.2.1.22
   homocysteine + serine → H2O + L-cystathionine  (cytosol)
   Genes: 24250
   Evidence: PMID 681363

28. RCR11486, EC 4.4.1.1
   H2O + L-cystathionine → 2-oxobutyrate + cysteine + NH3  (cytosol)
   Genes: 24962
   Evidence: PMID 10212249, 629532

29. RCR10547, EC 2.1.1.37
   DNA + SAM → DNA-5-methylcytosine + H+ + SAH  (cytosol)
   Genes: 444984 or 291324 or 309680 or 444985 or 84350

30. RCR10548
   PAPS + thioredoxin → oxidized thioredoxin + PAP + sulfite  (cytosol)

31. RCR10597, EC 3.1.3.7
   H2O + PAP → AMP + Pi  (cytosol)
   Genes: 64473 or 312952 or 100910881
   Evidence: PMID 10224133

32. RCR14479
   PAPS ⇌ activated sulphur + PAP  (cytosol)

33. RCR10598, EC 3.1.3.7
   H2O + PAPS → adenylyl sulfate + Pi  (cytosol)
   Genes: 64473 or 312952 or 100910881
   Evidence: PMID 10224133

34. RCR11495, EC 2.8.1.1
   hydrogen-cyanide + thiosulfate ⇌ sulfite + thiocyanate  (mitochondrion)
   Genes: 192172 or 25274
   Evidence: PMID 1953758, 9070219

35. RCR11488, EC 1.8.3.1
   H2O + O2 + sulfite → H2O2 + sulfate  (mitochondrion)
   Genes: 81805
   Evidence: PMID 12763039, 16475804, 17459792

36. RCR11497
   dehydroalanine + H+ + NADPH + PAPS → L-cysteate + NADP+ + PAP  (cytosol)

37. RCR11500, EC 1.1.1.37
   (S)-3-sulfolactate + NAD+ ⇌ 3-sulfopyruvate + H+ + NADH  (cytosol)
   Genes: 24551 or 316444

38. RCR11501, EC 1.1.1.37
   (S)-3-sulfolactate + NAD+ ⇌ 3-sulfopyruvate + H+ + NADH  (mitochondrion)
   Genes: 81829

39. RCR11499, EC 2.6.1.1, 2.6.1.3
   3-sulfopyruvate + glutamate ⇌ AKG + L-cysteate  (mitochondrion)
   Genes: 25721

40. RCR11502, EC 2.6.1.1
   AKG + cysteine ⇌ glutamate + mercaptopyruvate  (mitochondrion)
   Genes: 25721

41. RCR11509, EC 2.7.7.4
   ATP + selenate → adenylylselenate + PPi  (cytosol)
   Genes: 294103 or 295443

42. RCR11510, EC 2.7.1.25
   adenylylselenate + ATP → 3-phosphoadenylylselenate + ADP  (cytosol)
   Genes: 294103 or 295443

43. RCR11511
   3-phosphoadenylylselenate + NADPH → H+ + NADP+ + PAP + selenite  (cytosol)

44. RCR11512, EC 1.8.1.9
   5 H+ + 3 NADPH + selenite ⇌ 3 H2O + 3 NADP+ + selenide  (cytosol)
   Genes: 50551 or 58819 or 297437

45. RCR11513, EC 2.7.9.3
   ATP + H2O + selenide → AMP + Pi + selenophosphate  (cytosol)
   Genes: 291314 or 308993
   Evidence: PMID 6461656, 8811175

46. RCR11517, EC 2.5.1.6
   ATP + H+ + H2O + selenomethionine ⇌ Pi + PPi + se-adenosylselenomethionine  (cytosol)
   Genes: 171347 or 683630 or 25331

47. RCR11647
   3-sulfinylpyruvic acid + H2O → pyruvate + sulfite  (mitochondrion)

48. RCR11649, EC 1.5.8.4
   dimethylglycine + SAH → SAM + sarcosine  (cytosol)
   Genes: 114123 or 245961

49. RCR14393, EC 3.3.1.1
   H2O + SAH → adenosine + homocysteine  (cytosol)
   Genes: 29443 or 362013 or 312192
   Evidence: PMID 8093102

50. RCR14396, EC 2.1.1.13
   5-methyl-THF + homocysteine → methionine + THF  (cytosol)
   Genes: 81522
   Evidence: PMID 7961628, 9013615

51. RCR11648, EC 2.1.1.8
   SAM + THF → 5-methyl-THF + SAH  (cytosol)
   Genes: 81676

52. RCR14398, EC 3.1.1.2
   H2O + homocysteine-thiolactone ⇌ homocysteine  (cytosol)
   Genes: 84024 or 296851 or 312086
   Evidence: PMID 12234471, 11226414

53. RCR14399, EC 2.3.1.1
   CoA + N-acetyl-L-cystathionine ⇌ acetyl-CoA + L-cystathionine  (mitochondrion)
   Genes: 303563
   Evidence: PMID 7126172

54. RCR14402, EC 2.3.1.1
   CoA + N-acetylmethionine ⇌ acetyl-CoA + methionine  (mitochondrion)
   Genes: 303563
   Evidence: PMID 12594532, 12459178

55. RCR14403, EC 2.3.1.1
   CoA + N-acetyl-L-cysteine ⇌ acetyl-CoA + cysteine  (mitochondrion)
   Genes: 303563
   Evidence: PMID 8898873, 7126172

56. RCR14401, EC 5.3.1.23
   methylthioribose-1p → S-methyl-5-thio-D-ribulose-1-phosphate  (cytosol)
   Genes: 288912
   Evidence: PMID 2543672

57. RCR11491, EC 4.2.1.109
   S-methyl-5-thio-D-ribulose-1-phosphate → 2,3-diketo-5-methylthiopentyl-1-phosphate + H2O  (cytosol)
   Genes: 295961
   Evidence: PMID 2543672

58. RCR11492, EC 3.1.3.77
   2,3-diketo-5-methylthiopentyl-1-phosphate + H2O → 1,2-dihydroxy-5-(methylthio)pent-1-en-3-one + Pi  (cytosol)
   Genes: 305177

59. RCR11493, EC 1.13.11.53
   1,2-dihydroxy-5-(methylthio)pent-1-en-3-one + O2 → 3-(methylthio)propionic acid + CO + formate  (cytosol)
   Genes: 298934

60. RCR11494, EC 1.13.11.54
   1,2-dihydroxy-5-(methylthio)pent-1-en-3-one + O2 → 4-methylthio-2-oxobutanoic acid + formate  (cytosol)
   Genes: 298934

61. RCR14407, EC 2.1.1.37
   DNA + SAM → DNA-5-methylcytosine + H+ + SAH  (nucleus)
   Genes: 444984 or 291324 or 309680 or 444985 or 84350
   Evidence: PMID 1594447

62. RCR14408
   cystine + H2O → NH3 + pyruvate + thiocysteine  (cytosol)
   Genes: 24962

63. RCR14414, EC 1.14.13.8
   H+ + NADPH + O2 + selenomethionine → H2O + NADP+ + selenomethionine-se-oxide  (cytosol)
   Genes: 84493 or 246248 or 25256 or 246245 or 246247
   Evidence: PMID 17173378, 15037206

64. RCR14415, EC 6.1.1.10
   ATP + selenomethionine + tRNA(met) → AMP + PPi + selenomethionyl-tRNA(met)  (cytosol)
   Genes: 299851 or 316403 or 100911305

65. RCR14416, EC 1.4.3.3
   D-alanine + H2O + O2 → H2O2 + NH3 + pyruvate  (compartment p)
   Genes: 114027

66. RCR14417, EC 2.1.1.37
   DNA + se-adenosylselenomethionine → DNA-5-methylcytosine + H+ + se-adenosyl-L-selenohomocysteine  (nucleus)
   Genes: 444984 or 291324 or 309680 or 444985 or 84350

67. RCR14418, EC 1.4.3.3
   D-arginine + H2O + O2 → 5-guanidino-2-oxopentanoate + H2O2 + NH3  (compartment p)
   Genes: 114027

68. RCR14419, EC 1.4.3.3
   D-ornithine + H2O + O2 → 5-amino-2-oxopentanoic acid + H2O2 + NH3  (compartment p)
   Genes: 114027

69. RCR14480, EC 1.2.1.5
   H+ + SAM → activated methyl group + SAH  (cytosol)
   Genes: 25375 or 266603 or 309147 or 688778

70. RCR90033
   2 H+ + selenate → H2O + selenite  (cytosol)